A KEGG organism pathway
Organism: Candidatus Karelsulcia muelleri SMDSEM (Prokaryotes > Bacteria > Bacteroidota > Karelsulcia)
Projected from a reference pathway through KEGG orthologs, so not all of it need apply to this organism.

Reaction sequence 1
(1) Acetyl-CoA <=> Acetyl phosphate. Acetyl-CoA + Orthophosphate <=> CoA + Acetyl phosphate (R00230, EC 2.3.1.8). Catalysed by phosphate acetyltransferase: pta (SMDSEM_112).
(2) Acetyl phosphate <=> Acetate. ATP + Acetate <=> ADP + Acetyl phosphate (R00315, EC 2.7.2.1). Catalysed by acetate kinase: ackA (SMDSEM_113).

Further reactions
  Fumarate <=> (S)-Malate. (S)-Malate <=> Fumarate + H2O (R01082, EC 4.2.1.2). Catalysed by fumarate hydratase, class II: fumC (SMDSEM_002).
  Succinate => Succinyl-CoA. ATP + Succinate + CoA <=> ADP + Orthophosphate + Succinyl-CoA (R00405, EC 6.2.1.5). Catalysed by succinyl-CoA synthetase alpha subunit: sucD (SMDSEM_161); succinyl-CoA synthetase beta subunit: sucC (SMDSEM_084).

The pathway described above: Carbon fixation pathways in prokaryotes - Candidatus Karelsulcia muelleri SMDSEM
KEGG pathway sms00720
Class: Metabolism > Energy metabolism

Modules complete in this genome
  Phosphate acetyltransferase-acetate kinase pathway, acetyl-CoA => acetate (M00579)
